Aminoacyl-tRNA biosynthesis - Shigella dysenteriae Sd197
KEGG pathway sdy00970
Organism: Shigella dysenteriae Sd197 (Prokaryotes > Bacteria > Enterobacteria > Shigella)
Derived from the reference map by orthology, which does not show that the pathway is active here.
Class: Genetic Information Processing > Translation

Reactions
- L-Tyrosine => L-Tyrosyl-tRNA(Tyr). ATP + L-Tyrosine + tRNA(Tyr) <=> AMP + Diphosphate + L-Tyrosyl-tRNA(Tyr) (R02918, EC 6.1.1.1). Catalysed by tyrosyl-tRNA synthetase: tyrS (SDY_1860).
- L-Alanine => L-Alanyl-tRNA. ATP + L-Alanine + tRNA(Ala) <=> AMP + Diphosphate + L-Alanyl-tRNA (R03038, EC 6.1.1.7). Catalysed by alanyl-tRNA synthetase: alaS (SDY_2893).
- L-Arginine => L-Arginyl-tRNA(Arg). ATP + L-Arginine + tRNA(Arg) <=> AMP + Diphosphate + L-Arginyl-tRNA(Arg) (R03646, EC 6.1.1.19). Catalysed by arginyl-tRNA synthetase: argS (SDY_1180).
- L-Asparagine => L-Asparaginyl-tRNA(Asn). ATP + L-Asparagine + tRNA(Asn) <=> AMP + Diphosphate + L-Asparaginyl-tRNA(Asn) (R03648, EC 6.1.1.22). Catalysed by asparaginyl-tRNA synthetase: asnS (SDY_2327).
- L-Cysteine => L-Cysteinyl-tRNA(Cys). ATP + L-Cysteine + tRNA(Cys) <=> AMP + Diphosphate + L-Cysteinyl-tRNA(Cys) (R03650, EC 6.1.1.16). Catalysed by cysteinyl-tRNA synthetase: cysS (SDY_0278).
- L-Glutamine => Glutaminyl-tRNA. ATP + L-Glutamine + tRNA(Gln) <=> AMP + Diphosphate + Glutaminyl-tRNA (R03652, EC 6.1.1.18). Catalysed by glutaminyl-tRNA synthetase: glnS (SDY_0614).
- Glycine => Glycyl-tRNA(Gly). ATP + Glycine + tRNA(Gly) <=> AMP + Diphosphate + Glycyl-tRNA(Gly) (R03654, EC 6.1.1.14). Catalysed by glycyl-tRNA synthetase alpha chain: glyQ (SDY_4344); glycyl-tRNA synthetase beta chain: glyS (SDY_4345).
- L-Histidine => L-Histidyl-tRNA(His). ATP + L-Histidine + tRNA(His) <=> AMP + Diphosphate + L-Histidyl-tRNA(His) (R03655, EC 6.1.1.21). Catalysed by histidyl-tRNA synthetase: hisS (SDY_2710).
- L-Isoleucine => L-Isoleucyl-tRNA(Ile). ATP + L-Isoleucine + tRNA(Ile) <=> AMP + Diphosphate + L-Isoleucyl-tRNA(Ile) (R03656, EC 6.1.1.5). Catalysed by isoleucyl-tRNA synthetase: ileS (SDY_0048).
- L-Leucine => L-Leucyl-tRNA. ATP + L-Leucine + tRNA(Leu) <=> AMP + Diphosphate + L-Leucyl-tRNA (R03657, EC 6.1.1.4). Catalysed by leucyl-tRNA synthetase: leuS (SDY_0564).
- L-Lysine => L-Lysyl-tRNA. ATP + L-Lysine + tRNA(Lys) <=> AMP + Diphosphate + L-Lysyl-tRNA (R03658, EC 6.1.1.6). Catalysed by lysyl-tRNA synthetase, class II: lysS (SDY_3192).
- L-Methionine => L-Methionyl-tRNA. ATP + L-Methionine + tRNA(Met) <=> AMP + Diphosphate + L-Methionyl-tRNA (R03659, EC 6.1.1.10). Catalysed by methionyl-tRNA synthetase: metG (SDY_2181).
- L-Methionyl-tRNA + 10-Formyltetrahydrofolate <=> Tetrahydrofolate + N-Formylmethionyl-tRNA (R03940, EC 2.1.2.9). Catalysed by methionyl-tRNA formyltransferase: fmt (SDY_3464).
- L-Phenylalanine => L-Phenylalanyl-tRNA(Phe). ATP + L-Phenylalanine + tRNA(Phe) <=> AMP + Diphosphate + L-Phenylalanyl-tRNA(Phe) (R03660, EC 6.1.1.20). Catalysed by phenylalanyl-tRNA synthetase alpha chain: pheS (SDY_1809); phenylalanyl-tRNA synthetase beta chain: pheT (SDY_1808).
- L-Proline => L-Prolyl-tRNA(Pro). ATP + L-Proline + tRNA(Pro) <=> AMP + Diphosphate + L-Prolyl-tRNA(Pro) (R03661, EC 6.1.1.15). Catalysed by prolyl-tRNA synthetase: proS (SDY_0213).
- L-Serine => L-Seryl-tRNA(Ser). ATP + L-Serine + tRNA(Ser) <=> AMP + Diphosphate + L-Seryl-tRNA(Ser) (R03662, EC 6.1.1.11). Catalysed by seryl-tRNA synthetase: serS (SDY_2368).
- L-Threonine => L-Threonyl-tRNA(Thr). ATP + L-Threonine + tRNA(Thr) <=> AMP + Diphosphate + L-Threonyl-tRNA(Thr) (R03663, EC 6.1.1.3). Catalysed by threonyl-tRNA synthetase: thrS (SDY_1814).
- L-Tryptophan => L-Tryptophanyl-tRNA(Trp). ATP + L-Tryptophan + tRNA(Trp) <=> AMP + Diphosphate + L-Tryptophanyl-tRNA(Trp) (R03664, EC 6.1.1.2). Catalysed by tryptophanyl-tRNA synthetase: trpS (SDY_3695).
- L-Valine => L-Valyl-tRNA(Val). ATP + L-Valine + tRNA(Val) <=> AMP + Diphosphate + L-Valyl-tRNA(Val) (R03665, EC 6.1.1.9). Catalysed by valyl-tRNA synthetase: valS (SDY_4282).
- L-Aspartate => L-Aspartyl-tRNA(Asp). tRNA(Asp) + L-Aspartate + ATP <=> L-Aspartyl-tRNA(Asp) + Diphosphate + AMP (R05577, EC 6.1.1.12). Catalysed by aspartyl-tRNA synthetase: aspS (SDY_1153).
- L-Glutamate => L-Glutamyl-tRNA(Glu). tRNA(Glu) + L-Glutamate + ATP <=> L-Glutamyl-tRNA(Glu) + Diphosphate + AMP (R05578, EC 6.1.1.17). Catalysed by glutamyl-tRNA synthetase: gltX (SDY_2600).
- L-Serine => L-Seryl-tRNA(Sec). ATP + L-Serine + tRNA(Sec) <=> AMP + Diphosphate + L-Seryl-tRNA(Sec) (R08218, EC 6.1.1.11). Catalysed by seryl-tRNA synthetase: serS.
- L-Seryl-tRNA(Sec) => L-Selenocysteinyl-tRNA(Sec). L-Seryl-tRNA(Sec) + Selenophosphoric acid <=> L-Selenocysteinyl-tRNA(Sec) + Orthophosphate (R08219, EC 2.9.1.1). Catalysed by L-seryl-tRNA(Ser) seleniumtransferase: selA (SDY_4212).

Other genes on the map
- SDY_0222: tRNA-Ala [K14218]
- SDY_2595: tRNA-Ala [K14218]
- SDY_3453: tRNA-Ala [K14218]
- SDY_3892: tRNA-Ala [K14218]
- SDY_0259: tRNA-Arg [K14219]
- SDY_0575: tRNA-Arg [K14219]
- SDY_1438: tRNA-Arg [K14219]
- SDY_1995: tRNA-Arg [K14219]
- SDY_2552: tRNA-Arg [K14219]
- SDY_2888: tRNA-Arg [K14219]
- SDY_2889: tRNA-Arg [K14219]
- SDY_2890: tRNA-Arg [K14219]
- SDY_3951: tRNA-Arg [K14219]
- SDY_1073: tRNA-Asn [K14220]
- SDY_2244: tRNA-Asn [K14220]
- SDY_2247: tRNA-Asn [K14220]
- SDY_2250: tRNA-Asn [K14220]
- SDY_0225: tRNA-Asp [K14221]
- SDY_0235: tRNA-Asp [K14221]
- SDY_3987: tRNA-Asp [K14221]
- SDY_1108: tRNA-Cys [K14222]
- SDY_0600: tRNA-Gln [K14223]
- SDY_0603: tRNA-Gln [K14223]
- SDY_0605: tRNA-Gln [K14223]
- SDY_2833: tRNA-Glu [K14224]
- SDY_3718: tRNA-Glu [K14224]
- SDY_3759: tRNA-Glu [K14224]
- SDY_3990: tRNA-Glu [K14224]
- SDY_0573: tRNA-Gly [K14225]
- SDY_1107: tRNA-Gly [K14225]
- SDY_1997: tRNA-Gly [K14225]
- SDY_3750: tRNA-Gly [K14225]
- SDY_4427: tRNA-Gly [K14225]
- SDY_4428: tRNA-Gly [K14225]
- SDY_4429: tRNA-Gly [K14225]
- SDY_3950: tRNA-His [K14226]
- SDY_0221: tRNA-Ile [K14227]
- SDY_3454: tRNA-Ile [K14227]
- SDY_3893: tRNA-Ile [K14227]
- SDY_0606: tRNA-Leu [K14228]
- SDY_1109: tRNA-Leu [K14228]
- SDY_3355: tRNA-Leu [K14228]
- SDY_3949: tRNA-Leu [K14228]
- SDY_4289: tRNA-Leu [K14228]
- SDY_4471: pseudogene [K14228]
- SDY_4627: tRNA-Leu [K14228]
- SDY_4628: tRNA-Leu [K14228]
- SDY_4629: tRNA-Leu [K14228]
- SDY_0691: tRNA-Lys [K14229]
- SDY_0692: tRNA-Lys [K14229]
- SDY_0693: tRNA-Lys [K14229]
- SDY_2603: tRNA-Lys [K14229]
- SDY_0576: tRNA-Met [K14230]
- SDY_0602: tRNA-Met [K14230]
- SDY_0607: tRNA-Met [K14230]
- SDY_1437: tRNA-Met [K14230]
- SDY_1994: tRNA-Met [K14230]
- SDY_3032: tRNA-Met [K14230]
- SDY_3033: tRNA-Met [K14230]
- SDY_3253: tRNA-Met [K14230]
- SDY_3350: tRNA-Met [K14230]
- SDY_3103: tRNA-Phe [K14231]
- SDY_4439: tRNA-Phe [K14231]
- SDY_0890: tRNA-Pro [K14232]
- SDY_3948: tRNA-Pro [K14232]
- SDY_4568: tRNA-Pro [K14232]
- SDY_0946: tRNA-Ser [K14233]
- SDY_1005: tRNA-Ser [K14233]
- SDY_1071: tRNA-Ser [K14233]
- SDY_2378: tRNA-Ser [K14233]
- SDY_2891: tRNA-Ser [K14233]
- SDY_0472: tRNA-Thr [K14234]
- SDY_0574: tRNA-Thr [K14234]
- SDY_1996: tRNA-Thr [K14234]
- SDY_3450: tRNA-Thr [K14234]
- SDY_3749: tRNA-Thr [K14234]
- SDY_3752: tRNA-Thr [K14234]
- SDY_3986: tRNA-Trp [K14235]
- SDY_1283: tRNA-Tyr [K14236]
- SDY_3751: tRNA-Tyr [K14236]
- SDY_1892: tRNA-Val [K14237]
- SDY_1893: tRNA-Val [K14237]
- SDY_2601: tRNA-Val [K14237]
- SDY_2602: tRNA-Val [K14237]
- SDY_4579: tRNA-Sec [K14238]
